Polyprenyl Metabolism in an organism or community that the file does not name
Subsystem of SRR9220275.asm1 (Gibbons-Lab/2021_microbiome_course_data), a genome-scale metabolic model of an organism or community that the file does not name. It holds 4 reactions and 2 genes.
The model file names no subsystems; reactions are grouped by the subsystem or pathway that their identifiers have in BiGG, VMH, KEGG or MetaCyc, so a group may be only a fragment of its pathway.

reaction | equation | compartment | EC | gene rule | PMID
DPPS: Decaprenyl synthase | Farnesyl diphosphate + 7 Isopentenyl diphosphate -> All trans Decaprenyl diphosphate + 7 Diphosphate | cytosol | 2.5.1.91 | k141_45_7 or k141_68_45 | -
UDPDPS: Undecaprenyl-diphosphate synthase | All trans Decaprenyl diphosphate + Isopentenyl diphosphate + H+ -> Diphosphate + Undecaprenyl diphosphate | cytosol | - | k141_45_7 | -
IPDPUDCT | Geranylgeranyl diphosphate + 7 Isopentenyl diphosphate + H+ -> 7 Diphosphate + Undecaprenyl diphosphate | cytosol | - | k141_45_7 | -
MECDPDH: 2C-methyl-D-erythritol 2,4 cyclodiphosphate dehydratase | 2-C-methyl-D-erythritol 2,4-cyclodiphosphate + H+ -> 1-hydroxy-2-methyl-2-(E)-butenyl 4-diphosphate + H2O | cytosol | - | - | -